Organism: Homo sapiens
Category: Metabolic

Description:
A triglyceride (TG, triacylglycerol, TAG, or triacylglyceride) is an ester derived from glycerol and three fatty acids. Triglycerides are the main constituents of body fat in humans and other animals, as well as vegetable fat. They are also present in the blood to enable the bidirectional transference of adipose fat and blood glucose from the liver, and are a major component of human skin oils. (Wikipedia) De novo biosynthesis of triglycerides is also known as the phosphatidic acid pathway, and it is mainly associated with the liver and adipose tissue. All membrane-localized enzymes are coloured dark green in the image. First, dihydroxyacetone phosphate (or glycerone phosphate) from glycolysis is used by the cytosolic enzyme glycerol-3-phosphate dehydrogenase [NAD(+)] to synthesize sn-glycerol 3-phosphate. Second, the mitochondrial outer membrane enzyme glycerol-3-phosphate acyltransferase esterifies an acyl-group to the sn-1 position of sn-glycerol 3-phosphate to form 1-acyl-sn-glycerol 3-phosphate (lysophosphatidic acid or LPA). The next three steps are localized to the endoplasmic reticulum membrane. The enzyme 1-acyl-sn-glycerol-3-phosphate acyltransferase converts LPA into phosphatidic acid (1,2-diacyl-sn-glycerol 3-phosphate) by esterifying an acyl-group to the sn-2 position of the glycerol backbone. Next, magnesium-dependent phosphatidate phosphatase catalyzes the conversion of phosphatidic acid into diacylglycerol. Last, the enzyme diacylglycerol O-acyltransferase synthesizes triacylglycerol from diacylglycerol and a fatty acyl-CoA.

Proteins:
Glycerol-3-phosphate acyltransferase 1, mitochondrial (GPAM, Q9HCL2); Glycerol-3-phosphate dehydrogenase [NAD(+)], cytoplasmic (GPD1, P21695); 1-acyl-sn-glycerol-3-phosphate acyltransferase alpha (AGPAT1, Q99943); Diacylglycerol O-acyltransferase 1 (DGAT1, O75907); Phosphatidate phosphatase LPIN1 (LPIN1, Q14693)

Metabolites:
Coenzyme A; DG(20:3(8Z,11Z,14Z)/18:1(9Z)/0:0); Dihomo-gamma-Linolenoyl-CoA; Dihydroxyacetone phosphate; Glycerol 3-phosphate; Hydrogen Ion; LPA(20:3(8Z,11Z,14Z)/0:0); NAD; NADH; Oleoyl-CoA; PA(20:3(8Z,11Z,14Z)/18:1(9Z)); Phosphate; TG(20:3(8Z,11Z,14Z)/18:1(9Z)/20:3(8Z,11Z,14Z)); Water

Reactions:
1. NADH + Dihydroxyacetone phosphate + Hydrogen Ion => NAD + Glycerol 3-phosphate; catalyst: Glycerol-3-phosphate dehydrogenase [NAD(+)], cytoplasmic (GPD1)
2. Dihomo-gamma-Linolenoyl-CoA + Glycerol 3-phosphate => Coenzyme A + LPA(20:3(8Z,11Z,14Z)/0:0); catalyst: Glycerol-3-phosphate acyltransferase 1, mitochondrial (GPAM)
3. Oleoyl-CoA + LPA(20:3(8Z,11Z,14Z)/0:0) => Coenzyme A + PA(20:3(8Z,11Z,14Z)/18:1(9Z)); catalyst: 1-acyl-sn-glycerol-3-phosphate acyltransferase alpha (AGPAT1)
4. Water + PA(20:3(8Z,11Z,14Z)/18:1(9Z)) => DG(20:3(8Z,11Z,14Z)/18:1(9Z)/0:0) + Phosphate; catalyst: Phosphatidate phosphatase LPIN1 (LPIN1)
5. DG(20:3(8Z,11Z,14Z)/18:1(9Z)/0:0) + Dihomo-gamma-Linolenoyl-CoA => Coenzyme A + TG(20:3(8Z,11Z,14Z)/18:1(9Z)/20:3(8Z,11Z,14Z)); catalyst: Diacylglycerol O-acyltransferase 1 (DGAT1)

Linked pathways:
Glycolysis via Dihydroxyacetone phosphate

References:
PMID 18238778, PMID 21873652, PMID 16214399, PMID 8944226, PMID 24549054, PMID 7772607, PMID 14702039, PMID 17974005

Pathway: De Novo Triacylglycerol Biosynthesis TG(20:3(8Z,11Z,14Z)/18:1(9Z)/20:3(8Z,11Z,14Z)) (SMP0035023, PW035925)